Pathway: Carbapenem biosynthesis - Paenibacillus sp. S02
KEGG pathway pasz00332
Organism: Paenibacillus sp. S02 (Prokaryotes > Bacteria > Bacilli > Paenibacillus)
Genes are placed on KEGG's reference pathway by orthology. The organism may not use every step.
Only part of this genome's gene assignments is listed here.
Class: Metabolism > Biosynthesis of other secondary metabolites

Carbapenems are broad-spectrum beta-lactam antibiotics, which are often considered as the antibiotics of last resort. A naturally occurring carbapenem, thienamycin, was first discovered in Streptomyces cattleya. This diagram shows how a simple carbapenem, carbapenem-3-carboxylate, is synthesized from malonyl-CoA and pyrroline-5-carboxylate. For structurally complex carbapenems, such as thienamycin, olivanic acid, epi-thienamycin and carbapenems of the OA-6129 group, uncertainty remains about the mechanism and timing for the inversion of the C-5 carbapenam bridgehead, the desaturation of the C-2/C-3 bond and the attachment of the C-2 and C-6 side chains.

## Reactions
* L-Glutamate => L-Glutamyl 5-phosphate. ATP + L-Glutamate <=> ADP + L-Glutamyl 5-phosphate (R00239, EC 2.7.2.11). Catalysed by glutamate 5-kinase: proB (KAI36_03040).
* L-Glutamyl 5-phosphate => L-Glutamate 5-semialdehyde. L-Glutamate 5-semialdehyde + Orthophosphate + NADP+ <=> L-Glutamyl 5-phosphate + NADPH + H+ (R03313, EC 1.2.1.41). Catalysed by glutamate-5-semialdehyde dehydrogenase: proA (KAI36_03041).
